Butanoate metabolism in an organism or community that the file does not name
Subsystem of SRR9219863.asm1 (Gibbons-Lab/2021_microbiome_course_data), a genome-scale metabolic model of an organism or community that the file does not name. It holds 15 reactions and 27 genes.
The model file names no subsystems; reactions are grouped by the subsystem or pathway that their identifiers have in BiGG, VMH, KEGG or MetaCyc, so a group may be only a fragment of its pathway.

1. Alcohol dehydrogenase (butanol) NADP depnedent, EC 1.1.1.-, 1.1.1.1, 1.1.1.188, 1.1.1.2, 1.1.1.21
   Butanol + NADP+ -> Butanal + H+ + NADPH  (cytosol)
   Genes: k141_23_3

2. Butanol synthase, EC 1.1.1.-
   Butanal + H+ + NADH <-> 1-Butanol + NAD+  (cytosol)
   Genes: k141_1275_59 or k141_127_27 or k141_212_175 or k141_608_125 or k141_677_97 or k141_887_117 or k141_908_29

3. Butanol synthase (NADPH), EC 1.1.1.-, 1.1.1.1, 1.1.1.188, 1.1.1.2, 1.1.1.21
   Butanal + H+ + NADPH -> 1-Butanol + NADP+  (cytosol)
   Genes: k141_1182_4 or k141_1275_59

4. 3-HYDROXYBUTYRATE-DEHYDROGENASE-RXN, EC 1.1.1.30
   (R)-3-Hydroxybutanoate + NAD+ <-> Acetoacetate + H+ + NADH  (cytosol)
   Genes: k141_204_149 or k141_212_118 or k141_745_151

5. BNOCA
   Butanoyl-CoA + H+ + NADPH -> Butanal + CoA + NADP+  (cytosol)
   Genes: k141_1275_59

6. Butyryl-coA reductase (NADH), EC 1.2.1.10, 1.2.1.57, 1.2.1.87
   Butanoyl-CoA + H+ + NADH -> Butanal + CoA + NAD+  (cytosol)
   Genes: k141_1275_59

7. R R  butanediol dehydrogenase, EC 1.1.1.4
   R R 2 3 Butanediol + NAD+ <-> R Acetoin + H+ + NADH  (cytosol)
   Genes: k141_1227_125 or k141_608_188 or k141_677_136 or k141_956_54

8. Acetoin dehydrogenase, EC 1.1.1.303
   R Acetoin + NAD+ -> Diacetyl + H+ + NADH  (cytosol)
   Genes: k141_677_97 or k141_745_151

9. ACTD_1
   Diacetyl + NADH + H+ -> R Acetoin + NAD+  (cytosol)
   Genes: k141_499_60

10. Acetoin dehydrogenase
   R Acetoin + NADP+ -> Diacetyl + H+ + NADPH  (cytosol)
   Genes: k141_677_97 or k141_745_151

11. SAOR
   Diacetyl + NADH + H+ -> S-acetoin + NAD+  (cytosol)
   Genes: k141_499_60

12. AAAN
   Acetaldehyde + Acetyl-CoA + H+ + NADH <-> S-acetoin + CoA + NAD+  (cytosol)
   Genes: k141_103_31

13. 3-Hydroxybutanoyl-CoA:NADP+ oxidoreductase, EC 1.1.1.157, 1.1.1.35
   Acetoacetyl-CoA + H+ + NADPH <-> (S)-3-Hydroxybutanoyl-CoA + NADP+  (cytosol)
   Genes: k141_37_9

14. HCO3 equilibration reaction, EC 4.2.1.1
   CO2 + H2O <-> H+ + Bicarbonate  (cytosol)
   Genes: k141_1275_28 or k141_204_15 or k141_524_3 or k141_766_29 (can also be spontaneous)

15. HMGL_2
   Hydroxymethylglutaryl CoA -> Acetoacetate + Acetyl-CoA  (cytosol)
   Genes: k141_37_7 or k141_37_8 or k141_716_80 or k141_745_13